One subsystem of blankName (saracardoso/Metabolic_Models), a genome-scale metabolic model of Homo sapiens: 572 reactions and 55 genes (part 2 of 4).

144. uptake of fluvastatin by enterocytes
   HCO3- [cytosol] + fluvastatin [extracellular] <-> HCO3- [extracellular] + fluvastatin [cytosol]
   Genes: SLCO2B1

145. uptake of pravastatin by enterocytes
   HCO3- [cytosol] + pravastatin [extracellular] <-> HCO3- [extracellular] + pravastatin [cytosol]
   Genes: SLCO2B1
   Evidence: PMID 12724351

146. isomerization of pravastatin to 3-alpha-iso-pravastatin in hepatocytes
   pravastatin -> 3-alpha-iso-pravastatin  (cytosol)
   Evidence: PMID 9929499, 1680649, 11192473, 9804052 Closed in the default model.

147. efflux of 3-alpha-iso-pravastatin into bile
   ATP [cytosol] + H2O [cytosol] + 3-alpha-iso-pravastatin [cytosol] -> ADP [cytosol] + H+ [cytosol] + Pi [cytosol] + 3-alpha-iso-pravastatin [extracellular]
   Genes: ABCC2 or ABCB11 or ABCG2
   Evidence: PMID 16714062, 17177112 Closed in the default model.

148. 3-alpha-iso-pravastatin exit into portal blood
   3-alpha-iso-pravastatin [cytosol] <-> 3-alpha-iso-pravastatin [extracellular]
   Evidence: PMID 11192473

149. isomerization of pravastatin to 6-epi-pravastatin in hepatocytes
   pravastatin -> 6-epipravastatin  (cytosol)
   Evidence: PMID 9929499, 1680649, 11192473, 9804052 Closed in the default model.

150. efflux of 6-epipravastatin into bile
   ATP [cytosol] + H2O [cytosol] + 6-epipravastatin [cytosol] -> ADP [cytosol] + H+ [cytosol] + Pi [cytosol] + 6-epipravastatin [extracellular]
   Genes: ABCC2 or ABCB11 or ABCG2
   Evidence: PMID 16714062, 17177112 Closed in the default model.

151. 6-epi-pravastatin exit into portal blood
   6-epipravastatin [cytosol] <-> 6-epipravastatin [extracellular]
   Evidence: PMID 11192473

152. pravastatin efflux into lumen for excretion into feces
   ATP [cytosol] + H2O [cytosol] + pravastatin [cytosol] -> ADP [cytosol] + H+ [cytosol] + Pi [cytosol] + pravastatin [extracellular]
   Genes: ABCC2 or ABCG2
   Evidence: PMID 17177112 Closed in the default model.

153. uptake of pravastatin by enterocytes via proton coupled mechanism
   H+ [extracellular] + pravastatin [extracellular] -> H+ [cytosol] + pravastatin [cytosol]
   Evidence: PMID 11192473, 1680649, 11192473 Closed in the default model.

154. pravastatin exit into portal blood
   pravastatin [cytosol] -> pravastatin [extracellular]
   Evidence: PMID 11192473 Closed in the default model.

155. PVSitr
   pravastatin [cytosol] <-> pravastatin [endoplasmic reticulum]

156. conversion of pravastatin to 3-alpha-5-beta-dihydroxy pravastatin in entercoytes, EC 1.14.13.-
   H+ + 2 NADPH + 2 O2 + pravastatin -> 2 H2O + 2 NADP+ + 3'-alpha,5'beta-dihydroxy-pravastatin / 3'-alpha5'beta6'beta-trihydroxy pravastatin  (endoplasmic reticulum)
   Genes: CYP3A4
   Evidence: PMID 9929499, 1680649, 9804052, 11192473 Closed in the default model.

157. 35DHPVSitr
   3'-alpha,5'beta-dihydroxy-pravastatin / 3'-alpha5'beta6'beta-trihydroxy pravastatin [endoplasmic reticulum] -> 3'-alpha,5'beta-dihydroxy-pravastatin / 3'-alpha5'beta6'beta-trihydroxy pravastatin [cytosol] Closed in the default model.

158. 3-alpha-5-beta-dihydroxy pravastatin exit into portal blood
   3'-alpha,5'beta-dihydroxy-pravastatin / 3'-alpha5'beta6'beta-trihydroxy pravastatin [cytosol] <-> 3'-alpha,5'beta-dihydroxy-pravastatin / 3'-alpha5'beta6'beta-trihydroxy pravastatin [extracellular]
   Evidence: PMID 11192473

159. oxidation of pravastatin to 3-hydroxy pravastatin in hepatocytes, EC 1.14.13.-, 1.14.13.30
   H+ + NADPH + O2 + pravastatin -> H2O + NADP+ + 3'-S-hydroxy-pravastatin  (endoplasmic reticulum)
   Genes: CYP3A4 or CYP4F2 or CYP4F3
   Evidence: PMID 9929499, 1680649, 9804052, 11192473 Closed in the default model.

160. 3HPVSitr
   3'-S-hydroxy-pravastatin [endoplasmic reticulum] -> 3'-S-hydroxy-pravastatin [cytosol] Closed in the default model.

161. efflux of 3-S-hydroxy-pravastatin into bile
   ATP [cytosol] + H2O [cytosol] + 3'-S-hydroxy-pravastatin [cytosol] -> ADP [cytosol] + H+ [cytosol] + Pi [cytosol] + 3'-S-hydroxy-pravastatin [extracellular]
   Genes: ABCC2 or ABCB11 or ABCG2
   Evidence: PMID 16714062, 17177112 Closed in the default model.

162. 3-hydroxy pravastatin exit into portal blood
   3'-S-hydroxy-pravastatin [cytosol] -> 3'-S-hydroxy-pravastatin [extracellular]
   Evidence: PMID 11192473 Closed in the default model.

163. 3HPVSCOAhc
   ATP + CoA + 3'-S-hydroxy-pravastatin -> AMP + PPi + 3'-S-hydroxy-pravastatin-CoA  (cytosol)

164. 3HPVSCOAitm
   3'-S-hydroxy-pravastatin-CoA [mitochondria] <-> 3'-S-hydroxy-pravastatin-CoA [cytosol]

165. 3HPVSCOAitx
   3'-S-hydroxy-pravastatin-CoA [cytosol] <-> 3'-S-hydroxy-pravastatin-CoA [peroxisome]

166. beta oxidation of 3-S-hydroxy-pravastatin-CoA to tetranor-CoA in hepatocytes, peroxisomes, EC 1.3.3.6, 4.2.1.17, 1.1.1.35, 2.3.1.16
   2 CoA + 2 H2O + 2 NAD+ + O2 + 3'-S-hydroxy-pravastatin-CoA -> 2 acetyl-CoA + 2 H+ + 2 H2O2 + 2 NADH + 3'-S-hydroxy-pravastatin-tetranor-CoA  (peroxisome)
   Genes: ACAA1 or EHHADH or HSD17B4 or ACOX1
   Evidence: PMID 1680649

167. oxidation of pravastatin to desacyl pravastatin in hepatocytes, EC 1.14.13.-
   6 H+ + NADPH + 5 SAH + pravastatin -> 2 H2O + NADP+ + 5 SAM + desacyl dehydro-pravastatin  (endoplasmic reticulum)
   Genes: CYP3A4
   Evidence: PMID 9929499, 1680649, 9804052, 11192474

168. DSPVSitr
   desacyl dehydro-pravastatin [endoplasmic reticulum] <-> desacyl dehydro-pravastatin [cytosol]

169. efflux of desacyl dehydro-pravastatin into bile
   ATP [cytosol] + H2O [cytosol] + desacyl dehydro-pravastatin [cytosol] -> ADP [cytosol] + H+ [cytosol] + Pi [cytosol] + desacyl dehydro-pravastatin [extracellular]
   Genes: ABCC2 or ABCB11 or ABCG2
   Evidence: PMID 16714062, 17177112 Closed in the default model.

170. exit of desacyl dehydro-pravastatin into hepatic vein
   desacyl dehydro-pravastatin [cytosol] <-> desacyl dehydro-pravastatin [extracellular]
   Evidence: PMID 1680649, 11192473, 9804052, 16714062, 18563955

171. glucuronidation of pravastatin in hepatocytes
   UDP-glucuronate + pravastatin -> H+ + UDP + pravastatin glucuronide  (endoplasmic reticulum)
   Evidence: PMID 1680649, 11950779 Closed in the default model.

172. PVSGLUCitr
   pravastatin glucuronide [endoplasmic reticulum] -> pravastatin glucuronide [cytosol] Closed in the default model.

173. efflux of pravastatin glucuronide into bile
   ATP [cytosol] + H2O [cytosol] + pravastatin glucuronide [cytosol] -> ADP [cytosol] + H+ [cytosol] + Pi [cytosol] + pravastatin glucuronide [extracellular]
   Genes: ABCC2 or ABCB11 or ABCG2
   Evidence: PMID 16714062, 17177112 Closed in the default model.

174. exit of pravastatin glucuronide into hepatic vein
   pravastatin glucuronide [cytosol] -> pravastatin glucuronide [extracellular]
   Evidence: PMID 1680649, 11192473, 9804052, 16714062, 18563955 Closed in the default model.

175. formation of triol metabolite of pravastatin in hepatocytes, EC 1.14.13.-
   2 H+ + 2 NADPH + 2 O2 + pravastatin -> H2O2 + 2 NADP+ + triol metabolite of pravastatin  (endoplasmic reticulum)
   Genes: CYP3A4
   Evidence: PMID 9929499, 1680649, 9804052, 11192474 Closed in the default model.

176. oxidation of triol metabolite to 3-keto-5,6,-dihydroxy-pravastatin in hepatocytes, EC 1.14.13.-
   H+ + NADPH + O2 + triol metabolite of pravastatin -> 2 H2O + NADP+ + 3-keto-5,6,-dihydroxy-pravastatin  (endoplasmic reticulum)
   Genes: CYP3A4
   Evidence: PMID 9929499, 1680649, 9804052, 11192474 Closed in the default model.

177. 56DHPVSitr
   3-keto-5,6,-dihydroxy-pravastatin [endoplasmic reticulum] -> 3-keto-5,6,-dihydroxy-pravastatin [cytosol] Closed in the default model.

178. efflux of 3-keto-5,6,-dihydroxy-pravastatin into bile
   ATP [cytosol] + H2O [cytosol] + 3-keto-5,6,-dihydroxy-pravastatin [cytosol] -> ADP [cytosol] + H+ [cytosol] + Pi [cytosol] + 3-keto-5,6,-dihydroxy-pravastatin [extracellular]
   Genes: ABCC2 or ABCB11 or ABCG2
   Evidence: PMID 16714062, 17177112 Closed in the default model.

179. exit of 3-keto-5,6,-dihydroxy-pravastatin into hepatic vein
   3-keto-5,6,-dihydroxy-pravastatin [cytosol] -> 3-keto-5,6,-dihydroxy-pravastatin [extracellular]
   Evidence: PMID 1680649, 11192473, 9804052, 16714062, 18563955 Closed in the default model.

180. TRIPVSitr
   triol metabolite of pravastatin [endoplasmic reticulum] -> triol metabolite of pravastatin [cytosol] Closed in the default model.

181. efflux of triol metabolite of pravastatin into bile
   ATP [cytosol] + H2O [cytosol] + triol metabolite of pravastatin [cytosol] -> ADP [cytosol] + H+ [cytosol] + Pi [cytosol] + triol metabolite of pravastatin [extracellular]
   Genes: ABCC2 or ABCB11 or ABCG2
   Evidence: PMID 16714062, 17177112 Closed in the default model.

182. exit of triol metabolite of pravastatin into hepatic vein
   triol metabolite of pravastatin [cytosol] -> triol metabolite of pravastatin [extracellular]
   Evidence: PMID 1680649, 11192473, 9804052, 16714062, 18563955 Closed in the default model.

183. efflux of fluvastatin into bile for excretion into faeces
   ATP [cytosol] + H2O [cytosol] + fluvastatin [cytosol] -> ADP [cytosol] + H+ [cytosol] + Pi [cytosol] + fluvastatin [extracellular] Closed in the default model.

184. efflux of fluvastatin from enterocytes into portal blood
   fluvastatin [cytosol] -> fluvastatin [extracellular]
   Evidence: PMID 11368292 Closed in the default model.

185. threo isomer formation of fluvastatin
   fluvastatin -> threo-isomer of fluvastain  (cytosol)
   Evidence: PMID 8104114 Closed in the default model.

186. exit of threo-isomer of fluvastain into hepatic vein for excretion in urine
   threo-isomer of fluvastain [cytosol] -> threo-isomer of fluvastain [extracellular]
   Evidence: PMID 8104114, 11368292 Closed in the default model.

187. FVSitx
   fluvastatin [cytosol] <-> fluvastatin [peroxisome]

188. formation of deoxy-fluvastatin-dinor, EC 1.3.3.6, 4.2.1.17, 1.1.1.35, 2.3.1.16
   CoA + H2O + NAD+ + fluvastatin -> acetyl-CoA + H+ + H2O2 + NADH + deoxy-fluvastatin-dinor  (peroxisome)
   Genes: ACAA1 or EHHADH or HSD17B4 or ACOX1
   Evidence: PMID 9804052, 8104114

189. DEOXFVSitx
   deoxy-fluvastatin-dinor [cytosol] <-> deoxy-fluvastatin-dinor [peroxisome]

190. FVSCOAhc
   ATP + CoA + fluvastatin -> AMP + PPi + fluvastatin-CoA form  (cytosol) Closed in the default model.

191. FVSCOAitx
   fluvastatin-CoA form [cytosol] -> fluvastatin-CoA form [peroxisome] Closed in the default model.

192. beta oxidation (4 cycles) & CYP oxidation of fluvastatin-CoA to des-isoproylpropionic-acid-fluvastatin-CoA in hepatocytes, EC 1.3.3.6, 4.2.1.17, 1.1.1.35, 2.3.1.16, 1.14.13.-
   4 CoA + 2 H2O + 4 NAD+ + NADPH + 2 O2 + fluvastatin-CoA form -> 4 acetyl-CoA + 3 H+ + 2 H2O2 + 4 NADH + NADP+ + des-isoproylpropionic-acid-fluvastatin-CoA  (peroxisome)
   Genes: ACAA1 or EHHADH or HSD17B4 or CYP2C9 or ACOX1
   Evidence: PMID 9804052, 8104114 Closed in the default model.

193. PROFVSCOAitx
   des-isoproylpropionic-acid-fluvastatin-CoA [peroxisome] -> des-isoproylpropionic-acid-fluvastatin-CoA [cytosol] Closed in the default model.

194. thioesterase/ hydrolase for release of des-isoproylpropionic-acid-fluvastatin in hepatocytes
   H2O + 2 SAM + des-isoproylpropionic-acid-fluvastatin-CoA -> CoA + 2 H+ + 2 SAH + des-isoproylpropionic-acid-fluvastatin  (cytosol)
   Evidence: PMID 9804052, 8104114 Closed in the default model.

195. exit of des-isoproylpropionic-acid-fluvastatin into hepatic vein
   des-isoproylpropionic-acid-fluvastatin [cytosol] -> des-isoproylpropionic-acid-fluvastatin [extracellular]
   Evidence: PMID 8104114, 11368292 Closed in the default model.

196. FVSitr
   fluvastatin [cytosol] -> fluvastatin [endoplasmic reticulum] Closed in the default model.

197. oxidation of fluvastatin to 5-hydroxy-fluvastatin in hepatocytes, EC 1.14.13.-, 1.14.14.1
   H+ + NADPH + O2 + fluvastatin -> H2O + NADP+ + 5-hydroxy-fluvastatin  (endoplasmic reticulum)
   Genes: CYP2D6 or CYP2C9 or CYP2C8 or CYP3A4
   Evidence: PMID 10064574, 11368292, 8104114, 9804052 Closed in the default model.

198. glucuronidation of 5-hydroxy-fluvastatin
   UDP-glucuronate + 5-hydroxy-fluvastatin -> H+ + UDP + 5-hydroxy-fluvastatin-glucuronide  (endoplasmic reticulum)
   Evidence: PMID 8104114 Closed in the default model.

199. glucuronidation of 6-hydroxy-fluvastatin
   UDP-glucuronate + 5-hydroxy-fluvastatin -> H+ + UDP + 6-hydroxy-fluvastatin-glucuronide  (endoplasmic reticulum)
   Evidence: PMID 8104114 Closed in the default model.

200. 5OHFVSitr
   5-hydroxy-fluvastatin [endoplasmic reticulum] -> 5-hydroxy-fluvastatin [cytosol] Closed in the default model.

201. efflux of 5-hydroxy-fluvastatin into bile for excretion into faeces
   ATP [cytosol] + H2O [cytosol] + 5-hydroxy-fluvastatin [cytosol] -> ADP [cytosol] + H+ [cytosol] + Pi [cytosol] + 5-hydroxy-fluvastatin [extracellular] Closed in the default model.

202. oxidation of fluvastatin to 6-hydroxy-fluvastatin in hepatocytes, EC 1.14.13.-
   H+ + NADPH + O2 + fluvastatin -> H2O + NADP+ + 6-hydroxy-fluvastatin  (endoplasmic reticulum)
   Genes: CYP2C9
   Evidence: PMID 10064574, 11368292, 8104114, 9804052 Closed in the default model.

203. oxidation of fluvastatin to N-desisopropyl-fluvastatin in hepatocytes, EC 1.14.13.-
   4 H+ + NADPH + O2 + 3 SAH + fluvastatin -> H2O2 + NADP+ + 3 SAM + N-desisopropyl-fluvastatin  (endoplasmic reticulum)
   Genes: CYP2C9
   Evidence: PMID 10064574, 11368292, 8104114, 9804052 Closed in the default model.

204. glucuronidation of fluvastatin
   UDP-glucuronate + fluvastatin -> H+ + UDP + fluvstatin-glucuronide  (endoplasmic reticulum)
   Evidence: PMID 15801541, 11950779, 8104114 Closed in the default model.

205. spontaneous conversion of glucuronide to trans-lactone-fluvastatin in hepatocytes
   fluvstatin-glucuronide -> glucuronate + trans-lactone-fluvastatin  (endoplasmic reticulum)
   Evidence: PMID 15801541, 11950779, 8104114 Closed in the default model.

206. hydrolysis of lactone to fluvastatin in hepatocytes
   H2O + trans-lactone-fluvastatin -> fluvastatin  (endoplasmic reticulum)
   Evidence: PMID 15801541, 11950779, 8104114 Closed in the default model.

207. TLACFVSitr
   trans-lactone-fluvastatin [endoplasmic reticulum] -> trans-lactone-fluvastatin [cytosol] Closed in the default model.

208. exit of trans-lactone-fluvastatin into hepatic vein for excretion in urine
   trans-lactone-fluvastatin [cytosol] -> trans-lactone-fluvastatin [extracellular]
   Evidence: PMID 8104114, 11368292 Closed in the default model.

209. conversion of lactone to acid form of atorvastatin in hepatocytes, EC 3.1.1.2
   H2O + atorvastatin-lactone -> H+ + atorvastatin-acid  (cytosol)
   Genes: PON3
   Evidence: PMID 11038166, 14531725, 11950779 Closed in the default model.

210. uptake of atorvastatin by enterocytes by MCT1
   H+ [extracellular] + atorvastatin-acid [extracellular] <-> H+ [cytosol] + atorvastatin-acid [cytosol]
   Genes: SLC16A1
   Evidence: PMID 10751037, 14695265, 9639576

211. efflux of atorvastatin acid by P-gp from the enterocytes into lumen, EC 3.6.3.44
   ATP [cytosol] + H2O [cytosol] + atorvastatin-acid [cytosol] -> ADP [cytosol] + H+ [cytosol] + Pi [cytosol] + atorvastatin-acid [extracellular]
   Genes: ABCB1
   Evidence: PMID 10751037, 15616150

212. passive diffusion of atorvastatin into enterocytes
   atorvastatin-acid [extracellular] -> atorvastatin-acid [cytosol]
   Evidence: PMID 21710988, 14531725 Closed in the default model.

213. lactonization of atorvastatin in hepatocytes
   ATP + atorvastatin-acid -> AMP + PPi + atorvastatin-lactone  (cytosol)
   Evidence: PMID 11038166, 14531725, 11950779 Closed in the default model.

214. efflux of atorvastatin lactone by P-gp from the enterocytes into lumen, EC 3.6.3.44
   ATP [cytosol] + H2O [cytosol] + atorvastatin-lactone [cytosol] -> ADP [cytosol] + H+ [cytosol] + Pi [cytosol] + atorvastatin-lactone [extracellular]
   Genes: ABCB1
   Evidence: PMID 15616150

215. passive diffusion of atorvastatin lactone into hepatocytes
   atorvastatin-lactone [extracellular] -> atorvastatin-lactone [cytosol]
   Evidence: PMID 21710988, 14531725 Closed in the default model.

216. ATVLACitr
   atorvastatin-lactone [cytosol] <-> atorvastatin-lactone [endoplasmic reticulum]

217. oxidation of atorvastatin lactone to 2-hydroxy-atorvastatin-lactone in hepatocytes, EC 1.14.13.-, 1.14.14.1
   H+ + NADPH + O2 + atorvastatin-lactone -> H2O + NADP+ + 2-hydroxy-atorvastatin-lactone / ortho-hydroxy-atorvastatin lactone  (endoplasmic reticulum)
   Genes: CYP3A5 or CYP3A4
   Evidence: PMID 14531725, 9804052, 12036392, 15998357, 16388406, 18720283

218. glucuronidation of 2-hydroxy-atorvastatin-lactone in hepatocytes, EC 2.4.1.17
   UDP-glucuronate + 2-hydroxy-atorvastatin-lactone / ortho-hydroxy-atorvastatin lactone -> H+ + UDP + 2-hydroxy-atorvastatin-lactone-glucuronide  (endoplasmic reticulum)
   Genes: UGT1A3 or UGT1A4
   Evidence: PMID 17470524, 16258024

219. 2HATVLACGLUCitr
   2-hydroxy-atorvastatin-lactone-glucuronide [endoplasmic reticulum] <-> 2-hydroxy-atorvastatin-lactone-glucuronide [cytosol]

220. efflux of 2-hydroxy-atorvastatin-lactone-glucuronide into bile
   ATP [cytosol] + H2O [cytosol] + 2-hydroxy-atorvastatin-lactone-glucuronide [cytosol] -> ADP [cytosol] + H+ [cytosol] + Pi [cytosol] + 2-hydroxy-atorvastatin-lactone-glucuronide [extracellular]
   Genes: ABCC2 or ABCB1
   Evidence: PMID 17470524, 16258024

221. oxidation of atorvastatin lactone to 4-hydroxy-atorvastatin-lactone in hepatocytes, EC 1.14.13.-, 1.14.14.1
   H+ + NADPH + O2 + atorvastatin-lactone -> H2O + NADP+ + 4-hydroxy-atorvastatin-lactone / para-hydroxy-atorvastatin lactone  (endoplasmic reticulum)
   Genes: CYP3A5 or CYP3A4
   Evidence: PMID 14531725, 9804052, 12036392, 15998357, 16388406, 18720283

222. 4HATVLACitr
   4-hydroxy-atorvastatin-lactone / para-hydroxy-atorvastatin lactone [endoplasmic reticulum] <-> 4-hydroxy-atorvastatin-lactone / para-hydroxy-atorvastatin lactone [cytosol]

223. conversion of 4-hydroxy-atorvastatin-lactone to its acid form in hepatocytes, EC 3.1.1.2
   H2O + 4-hydroxy-atorvastatin-lactone / para-hydroxy-atorvastatin lactone -> H+ + 4-hydroxy-atorvastatin-acid / para-hydroxy-atorvastatin acid  (cytosol)
   Genes: PON3
   Evidence: PMID 11038166, 14531725, 11950779 Closed in the default model.

224. efflux of 4-hydroxy-atorvastatin-acid into bile
   ATP [cytosol] + H2O [cytosol] + 4-hydroxy-atorvastatin-acid / para-hydroxy-atorvastatin acid [cytosol] -> ADP [cytosol] + H+ [cytosol] + Pi [cytosol] + 4-hydroxy-atorvastatin-acid / para-hydroxy-atorvastatin acid [extracellular]
   Genes: ABCC2 or ABCB1
   Evidence: PMID 17470524, 16258024 Closed in the default model.

225. efflux of 4-hydroxy-atorvastatin-acid into portal blood
   4-hydroxy-atorvastatin-acid / para-hydroxy-atorvastatin acid [cytosol] -> 4-hydroxy-atorvastatin-acid / para-hydroxy-atorvastatin acid [extracellular]
   Evidence: PMID 14531725, 9804052, 12036392, 18720283 Closed in the default model.

226. conversion of 4-hydroxy-atorvastatin-lactone to its acid form in hepatocytes
   ATP + 4-hydroxy-atorvastatin-acid / para-hydroxy-atorvastatin acid -> AMP + PPi + 4-hydroxy-atorvastatin-lactone / para-hydroxy-atorvastatin lactone  (cytosol)
   Evidence: PMID 11038166, 14531725, 11950779 Closed in the default model.

227. efflux of 4-hydroxy-atorvastatin-lactone into bile
   ATP [cytosol] + H2O [cytosol] + 4-hydroxy-atorvastatin-lactone / para-hydroxy-atorvastatin lactone [cytosol] -> ADP [cytosol] + H+ [cytosol] + Pi [cytosol] + 4-hydroxy-atorvastatin-lactone / para-hydroxy-atorvastatin lactone [extracellular]
   Genes: ABCC2 or ABCB1
   Evidence: PMID 17470524, 16258024 Closed in the default model.

228. efflux of 4-hydroxy-atorvastatin-lactone into portal blood
   4-hydroxy-atorvastatin-lactone / para-hydroxy-atorvastatin lactone [cytosol] -> 4-hydroxy-atorvastatin-lactone / para-hydroxy-atorvastatin lactone [extracellular]
   Evidence: PMID 14531725, 9804052, 12036392, 18720283 Closed in the default model.

229. 4HATVACIDitr
   4-hydroxy-atorvastatin-acid / para-hydroxy-atorvastatin acid [endoplasmic reticulum] <-> 4-hydroxy-atorvastatin-acid / para-hydroxy-atorvastatin acid [cytosol]

230. glucuronidation of atorvastatin lactone to atorvastain lactone ether glucuronide (G3) in hepatocytes, EC 2.4.1.17
   UDP-glucuronate + atorvastatin-lactone -> H+ + UDP + atorvastatin-lactone-ether-glucuronide / G3  (endoplasmic reticulum)
   Genes: UGT2B7 or UGT1A1 or UGT1A8 or UGT1A3 or UGT1A4
   Evidence: PMID 17470524 Closed in the default model.

231. spontaneous conversion of atorvastain lactone ether glucuronide (G3) to atorvastatin-lactone in hepatocytes
   H2O + atorvastatin-lactone-ether-glucuronide / G3 -> glucuronate + atorvastatin-lactone  (endoplasmic reticulum)
   Evidence: PMID 17470524 Closed in the default model.

232. ATVACIDitr
   atorvastatin-acid [cytosol] <-> atorvastatin-acid [endoplasmic reticulum]

233. oxidation of atorvastatin acid to 2-hydroxy-atorvastatin-acid in hepatocytes, EC 1.14.13.-, 1.14.14.1
   H+ + NADPH + O2 + atorvastatin-acid -> H2O + NADP+ + 2-hydroxy-atorvastatin-acid / ortho-hydroxy-atorvastatin acid  (endoplasmic reticulum)
   Genes: CYP3A5 or CYP2C8 or CYP3A4
   Evidence: PMID 14531725, 9804052, 12036392, 15998357, 16388406, 18720283

234. glucuronidation of 2-hydroxy-atorvastatin-acid in hepatocytes, EC 2.4.1.17
   UDP-glucuronate + 2-hydroxy-atorvastatin-acid / ortho-hydroxy-atorvastatin acid -> UDP + 2-hydroxy-atorvastatin-acyl-glucuronide  (endoplasmic reticulum)
   Genes: UGT1A3 or UGT1A4
   Evidence: PMID 17470524, 16258024 Closed in the default model.

235. 2HATVACIDGLUCitr
   2-hydroxy-atorvastatin-acyl-glucuronide [endoplasmic reticulum] -> 2-hydroxy-atorvastatin-acyl-glucuronide [cytosol] Closed in the default model.

236. efflux of 2-hydroxy-atorvastatin-acyl-glucuronide into bile
   ATP [cytosol] + H2O [cytosol] + 2-hydroxy-atorvastatin-acyl-glucuronide [cytosol] -> ADP [cytosol] + H+ [cytosol] + Pi [cytosol] + 2-hydroxy-atorvastatin-acyl-glucuronide [extracellular]
   Genes: ABCC2 or ABCB1
   Evidence: PMID 17470524, 16258024 Closed in the default model.

237. 2HATVACIDitr
   2-hydroxy-atorvastatin-acid / ortho-hydroxy-atorvastatin acid [endoplasmic reticulum] <-> 2-hydroxy-atorvastatin-acid / ortho-hydroxy-atorvastatin acid [cytosol]

238. conversion of 2-hydroxy-atorvastatin-acid to its lactone form in hepatocytes
   ATP + 2-hydroxy-atorvastatin-acid / ortho-hydroxy-atorvastatin acid -> AMP + PPi + 2-hydroxy-atorvastatin-lactone / ortho-hydroxy-atorvastatin lactone  (cytosol)
   Evidence: PMID 11038166, 14531725, 11950779 Closed in the default model.

239. conversion of 2-hydroxy-atorvastatin-lactone to its acid form in hepatocytes, EC 3.1.1.2
   H2O + 2-hydroxy-atorvastatin-lactone / ortho-hydroxy-atorvastatin lactone -> H+ + 2-hydroxy-atorvastatin-acid / ortho-hydroxy-atorvastatin acid  (cytosol)
   Genes: PON3
   Evidence: PMID 11038166, 14531725, 11950779 Closed in the default model.

240. efflux of 2-hydroxy-atorvastatin-acid into bile
   ATP [cytosol] + H2O [cytosol] + 2-hydroxy-atorvastatin-acid / ortho-hydroxy-atorvastatin acid [cytosol] -> ADP [cytosol] + H+ [cytosol] + Pi [cytosol] + 2-hydroxy-atorvastatin-acid / ortho-hydroxy-atorvastatin acid [extracellular]
   Genes: ABCC2 or ABCB1
   Evidence: PMID 17470524, 16258024 Closed in the default model.

241. efflux of 2-hydroxy-atorvastatin-acid into portal blood
   2-hydroxy-atorvastatin-acid / ortho-hydroxy-atorvastatin acid [cytosol] -> 2-hydroxy-atorvastatin-acid / ortho-hydroxy-atorvastatin acid [extracellular]
   Evidence: PMID 14531725, 9804052, 12036392, 18720283 Closed in the default model.

242. efflux of 2-hydroxy-atorvastatin-lactone into bile
   ATP [cytosol] + H2O [cytosol] + 2-hydroxy-atorvastatin-lactone / ortho-hydroxy-atorvastatin lactone [cytosol] -> ADP [cytosol] + H+ [cytosol] + Pi [cytosol] + 2-hydroxy-atorvastatin-lactone / ortho-hydroxy-atorvastatin lactone [extracellular]
   Genes: ABCC2 or ABCB1
   Evidence: PMID 17470524, 16258024 Closed in the default model.

243. efflux of 2-hydroxy-atorvastatin-lactone into portal blood
   2-hydroxy-atorvastatin-lactone / ortho-hydroxy-atorvastatin lactone [cytosol] <-> 2-hydroxy-atorvastatin-lactone / ortho-hydroxy-atorvastatin lactone [extracellular]
   Evidence: PMID 14531725, 9804052, 12036392, 18720283

244. oxidation of atorvastatin acid to 4-hydroxy-atorvastatin-acid in hepatocytes, EC 1.14.13.-, 1.14.14.1
   H+ + NADPH + O2 + atorvastatin-acid -> H2O + NADP+ + 4-hydroxy-atorvastatin-acid / para-hydroxy-atorvastatin acid  (endoplasmic reticulum)
   Genes: CYP3A5 or CYP2C8 or CYP3A4
   Evidence: PMID 14531725, 9804052, 12036392, 15998357, 16388406, 18720283

245. glucuronidation of atorvastatin to atorvastatin acyl glucuronide (G2) in hepatocytes, EC 2.4.1.17
   UDP-glucuronate + atorvastatin-acid -> UDP + atorvastatin-acyl-glucuronide / G2  (endoplasmic reticulum)
   Genes: UGT2B7 or UGT1A1 or UGT1A8 or UGT1A3 or UGT1A4
   Evidence: PMID 17470524 Closed in the default model.

246. spontaneous conversion of glucuronide (G2) to lactone form of atorvastatin
   atorvastatin-acyl-glucuronide / G2 -> glucuronate + atorvastatin-lactone  (endoplasmic reticulum)
   Evidence: PMID 17470524 Closed in the default model.

247. glucuronidation of atorvastatin to atorvastatin ether glucuronide (G1) in hepatocytes, EC 2.4.1.17
   2 UDP-glucuronate + atorvastatin-acid -> 2 H+ + 2 UDP + atorvastatin-ether-glucuronide -G1  (endoplasmic reticulum)
   Genes: UGT1A9 or UGT1A3 or UGT1A4
   Evidence: PMID 17470524 Closed in the default model.

248. spontaneous conversion of atorvastatin ether glucuronide (G1) to atorvastatin-acid
   2 H2O + atorvastatin-ether-glucuronide -G1 -> 2 glucuronate + atorvastatin-acid  (endoplasmic reticulum)
   Evidence: PMID 17470524 Closed in the default model.

249. exit of rosuvastatin into hepatic vein
   rosuvastatin [cytosol] -> rosuvastatin [extracellular]
   Evidence: PMID 11256847, 14693307 Closed in the default model.

250. RSVitr
   rosuvastatin [cytosol] -> rosuvastatin [endoplasmic reticulum] Closed in the default model.

251. demethylation of rosuvastatin in hepatocytes, EC 1.14.13.-
   H+ + NADPH + O2 + 2 SAH + rosuvastatin -> H2O2 + NADP+ + 2 SAM + N-desmethyl-rosuvastatin  (endoplasmic reticulum)
   Genes: CYP2C9 or CYP2C19
   Evidence: PMID 14693307, 11256847, 22108655 Closed in the default model.

252. glucuronidation of rosuvastatin in hepatocytes
   2 UDP-glucuronate + rosuvastatin -> 2 UDP + rosuvastatin-glucuronide  (endoplasmic reticulum)
   Evidence: PMID 14693307, 11256847, 22108655 Closed in the default model.

253. spontaneous conversion to rosuvastatin-5S-lactone in hepatocytes
   rosuvastatin-glucuronide -> 2 glucuronate + rosuvastatin-5S-lactone  (endoplasmic reticulum)
   Evidence: PMID 14693307, 11256847, 22108655, 11950779, 15801541 Closed in the default model.

254. beta-glucuronidase of rosuvastatin-glucuronide in hepatocytes
   2 H2O + rosuvastatin-glucuronide -> 2 glucuronate + 2 H+ + rosuvastatin  (endoplasmic reticulum)
   Evidence: PMID 14693307, 11256847, 22108655, 11950779, 15801541 Closed in the default model.

255. efflux of thiomethyl-sulphoxide-acetaminophen-glucuronide into hepatic vein
   ATP [cytosol] + H2O [cytosol] + thiomethyl-sulphoxide-acetaminophen-glucuronide [cytosol] -> ADP [cytosol] + H+ [cytosol] + Pi [cytosol] + thiomethyl-sulphoxide-acetaminophen-glucuronide [extracellular]
   Evidence: PMID 1026559, 11215692 Closed in the default model.

256. 3ISPVSitr
   3-alpha-iso-pravastatin [endoplasmic reticulum] -> 3-alpha-iso-pravastatin [cytosol] Closed in the default model.

257. 3OHACMPitr
   3-hydroxy-acetaminophen [cytosol] -> 3-hydroxy-acetaminophen [endoplasmic reticulum] Closed in the default model.

258. 5OHFVSGLUitr
   5-hydroxy-fluvastatin-glucuronide [cytosol] -> 5-hydroxy-fluvastatin-glucuronide [endoplasmic reticulum] Closed in the default model.

259. 6CSMVitr
   6'-beta-carboxy-simvastatin-lactone form [cytosol] <-> 6'-beta-carboxy-simvastatin-lactone form [endoplasmic reticulum]

260. 6HMSMVitr
   6'-beta-hydroxy-methyl-simvastatin-lactone form [cytosol] <-> 6'-beta-hydroxy-methyl-simvastatin-lactone form [endoplasmic reticulum]

261. 6OHFVSitr
   6-hydroxy-fluvastatin [cytosol] -> 6-hydroxy-fluvastatin [endoplasmic reticulum] Closed in the default model.

262. 6OHFVSGLUitr
   6-hydroxy-fluvastatin-glucuronide [cytosol] -> 6-hydroxy-fluvastatin-glucuronide [endoplasmic reticulum] Closed in the default model.

263. AM1ACCSitr
   AM1Ac (cyclosporine) [cytosol] -> AM1Ac (cyclosporine) [endoplasmic reticulum] Closed in the default model.

264. AM1CGLCitr
   AM1c-glucuronide (cyclosporine) [cytosol] -> AM1c-glucuronide (cyclosporine) [endoplasmic reticulum] Closed in the default model.

265. CARIBUPGLU_Sitr
   S-carboxy ibuprofen glucuronide [cytosol] -> S-carboxy ibuprofen glucuronide [endoplasmic reticulum] Closed in the default model.

266. CRVSM31itr
   cerivastatin-M31 [cytosol] -> cerivastatin-M31 [endoplasmic reticulum] Closed in the default model.

267. DESFVSitr
   N-desisopropyl-fluvastatin [cytosol] -> N-desisopropyl-fluvastatin [endoplasmic reticulum] Closed in the default model.

268. EPOXTACitr
   31-O-Desmethyl,19-Hydroxy,37, 39-Epoxy-tacrolimus [cytosol] -> 31-O-Desmethyl,19-Hydroxy,37, 39-Epoxy-tacrolimus [endoplasmic reticulum] Closed in the default model.

269. FVSTETitr
   des-isopropyl-dihydro-fluvastatin-tetranor [cytosol] -> des-isopropyl-dihydro-fluvastatin-tetranor [endoplasmic reticulum] Closed in the default model.

270. glucuronidation of des-isopropyl-dihydro-fluvastatin-tetranor
   UDP-glucuronate + des-isopropyl-dihydro-fluvastatin-tetranor -> H+ + UDP + des-isopropyl-dihydro-fluvastatin-tetranor-glucuronide  (endoplasmic reticulum)
   Evidence: PMID 8104114 Closed in the default model.

271. FVSTETGLUitr
   des-isopropyl-dihydro-fluvastatin-tetranor-glucuronide [cytosol] -> des-isopropyl-dihydro-fluvastatin-tetranor-glucuronide [endoplasmic reticulum] Closed in the default model.

272. GLC3MEACPitr
   glucuronide-conjugate of 3-methoxy-acetaminophen [cytosol] -> glucuronide-conjugate of 3-methoxy-acetaminophen [endoplasmic reticulum] Closed in the default model.

273. GTACMPitr
   glucuronide-thiomethyl-acetaminophen conjugate [cytosol] -> glucuronide-thiomethyl-acetaminophen conjugate [endoplasmic reticulum] Closed in the default model.

274. LSTN1GLUCitr
   Losartan-N1-glucuronide [cytosol] -> Losartan-N1-glucuronide [endoplasmic reticulum] Closed in the default model.

275. LSTNM1itr
   Losartan-M1 [cytosol] -> Losartan-M1 [endoplasmic reticulum] Closed in the default model.

276. LSTNM2itr
   Losartan-M2 [cytosol] -> Losartan-M2 [endoplasmic reticulum] Closed in the default model.

277. LSTNM4itr
   Losartan-M4 (glucuronide derivative) [cytosol] -> Losartan-M4 (glucuronide derivative) [endoplasmic reticulum] Closed in the default model.

278. LSTNM5itr
   Losartan-M5 [cytosol] -> Losartan-M5 [endoplasmic reticulum] Closed in the default model.

279. NDERSVitr
   N-desmethyl-rosuvastatin [cytosol] -> N-desmethyl-rosuvastatin [endoplasmic reticulum] Closed in the default model.

280. PTVSTM3itr
   pitavastatin-M3 [cytosol] -> pitavastatin-M3 [endoplasmic reticulum] Closed in the default model.

281. RSVLACitr
   rosuvastatin-5S-lactone [cytosol] -> rosuvastatin-5S-lactone [endoplasmic reticulum] Closed in the default model.

282. TMDM3itr
   Torasemide-M3 [cytosol] -> Torasemide-M3 [endoplasmic reticulum] Closed in the default model.

283. TMDM5itr
   Torasemide-M5 [cytosol] -> Torasemide-M5 [endoplasmic reticulum] Closed in the default model.

284. TSACMGLUCitr
   thiomethyl-sulphoxide-acetaminophen-glucuronide [cytosol] -> thiomethyl-sulphoxide-acetaminophen-glucuronide [endoplasmic reticulum] Closed in the default model.

285. H2O2itr
   H2O2 [endoplasmic reticulum] -> H2O2 [cytosol] Closed in the default model.

Subsystem: Drug metabolism